KDO2-Lipid A biosynthesis in Pseudoalteromonas translucida TAC125
Subsystem of Pseudoalteromonas_haloplanktis_TAC125_SEED_model (yw595/SEED), a genome-scale metabolic model of Pseudoalteromonas translucida TAC125. It holds 11 reactions and 10 genes.

reaction | equation | compartment | EC | gene rule | PMID
rxn03181: ATP:2,3,2',3'-tetrakis(3-hydroxytetradecanoyl)-D-glucosaminyl-beta- | ATP + Lipid A disaccharide ⇌ ADP + Lipid IV(A) | cytosol | 2.7.1.130 | peg.1698 | -
rxn03182: 3-deoxy-D-manno-octulosonic acid transferase | CMP-KDO + Lipid IV(A) ⇌ CMP + KDO-lipid IV(A) | cytosol | 2.-.-.- | peg.2375 | -
rxn03439: 3-deoxy-D-manno-octulosonic acid transferase | CMP-KDO + KDO-lipid IV(A) ⇌ CMP + kdo2-lipid iva | cytosol | 2.-.-.- | peg.2375 | -
rxn06865: Endotoxin Synthesis (lauroyl transferase) | kdo2-lipid iva + Dodecanoyl-ACP → Lauroyl-KDO2-lipid IV(A) + ACP | cytosol | 2.3.1.- | peg.2826 | -
rxn02331: 2-Dehydro-3-deoxy-D-octonate-8-phosphate | H2O + Phosphoenolpyruvate + D-Arabinose5-phosphate → Phosphate + H+ + 3-Deoxy-D-manno-octulosonate8-phosphate | cytosol | 4.1.2.16 | peg.913 | -
rxn02404: 3-Deoxy-D-manno-octulosonate-8-phosphate 8-phosphohydrolase | H2O + 3-Deoxy-D-manno-octulosonate8-phosphate → Phosphate + H+ + KDO | cytosol | 3.1.3.45 | peg.2755 | -
rxn02405: CTP:3-deoxy-D-manno-octulosonate cytidylyltransferase | CTP + KDO → PPi + CMP-KDO | cytosol | 2.7.7.38 | peg.1696 | -
rxn03146: UDP-3-O-acetylglucosamine deacetylase | H2O + UDP-3-O-(beta-hydroxymyristoyl)-N-acetylglucosamine ⇌ Acetate + UDP-3-O-(beta-hydroxymyristoyl)-D-glucosamine | cytosol | 3.5.1.- | peg.2656 | -
rxn06723: UDP-3-O-(3-hydroxymyristoyl)glucosamine acyltransferase | UDP-3-O-(beta-hydroxymyristoyl)-D-glucosamine + HMA → H+ + UDP-2,3-bis(3-hydroxytetradecanoyl)glucosamine + ACP | cytosol | 2.3.1.- | peg.1210 | -
rxn03130: UDP-2,3-bis(3-hydroxytetradecanoyl)glucosamine diphosphatase | H2O + UDP-2,3-bis(3-hydroxytetradecanoyl)glucosamine → UMP + Lipid X | cytosol | 3.6.1.- | peg.1251 | -
rxn01117: D-Arabinose-5-phosphate ketol-isomerase | D-Arabinose5-phosphate ⇌ D-Ribulose5-phosphate | cytosol | 5.3.1.13 | peg.2754 | -